One subsystem of EMBL GEMs Peptoniphilus lacrimalis DSM 7455, a genome-scale metabolic model of Peptoniphilus lacrimalis DSM 7455: 3 reactions and 3 genes.
The model file names no subsystems; reactions are grouped by the subsystem or pathway that their identifiers have in BiGG, VMH, KEGG or MetaCyc, so a group may be only a fragment of its pathway.

1. HSDx, EC 1.1.1.3
   L-Homoserine + NAD+ ⇌ L-Aspartate 4-semialdehyde + H+ + NADH  (cytosol)
   Genes: WP_019034617.1

2. L-allo-Threonine Aldolase, EC 4.1.2.5
   L-Allo-threonine → Acetaldehyde + Glycine  (cytosol)
   Genes: WP_019034578.1

3. Threonine aldolase, EC 4.1.2.5
   L-Threonine → Acetaldehyde + Glycine  (cytosol)
   Genes: WP_019034578.1 or WP_019034791.1

Genes: WP_019034617.1, WP_019034578.1, WP_019034791.1

Subsystem: Glycine, serine, alanine, and threonine metabolism